One subsystem of Shewanella_baltica_A7_bc53__testmultiplegenomes_RAST_fbamodel_SEED_model (TheMEMOLab/SalmonMicrobialGenomeAtlas_SMGA), a genome-scale metabolic model of Shewanella baltica: 11 reactions and 13 genes.
The model file names no subsystems; reactions are grouped by the subsystem or pathway that their identifiers have in BiGG, VMH, KEGG or MetaCyc, so a group may be only a fragment of its pathway.

- H2O + Acetyl-CoA + 3-Methyl-2-oxobutanoate -> CoA + H+ + 2-Isopropylmalate in the cytosol_0. acetyl CoA 3 methyl 2 oxobutanoate C acetyltransferase thioester hydrolysing carboxymethyl forming (EC 2.3.3.13, 4.1.3.12), encoded by Shewanella_baltica_A7_bc53__testmultiplegenomes.RAST.CDS.432.
- 2-Isopropylmalate <-> H2O + 2-Isopropylmaleate in the cytosol_0. 2-Isopropylmalate hydro-lyase (EC 4.2.1.33), encoded by Shewanella_baltica_A7_bc53__testmultiplegenomes.RAST.CDS.435 or (Shewanella_baltica_A7_bc53__testmultiplegenomes.RAST.CDS.435 and Shewanella_baltica_A7_bc53__testmultiplegenomes.RAST.CDS.434) or Shewanella_baltica_A7_bc53__testmultiplegenomes.RAST.CDS.434.
- 3-Isopropylmalate <-> H2O + 2-Isopropylmaleate in the cytosol_0. 3-Isopropylmalate hydro-lyase (EC 4.2.1.33), encoded by Shewanella_baltica_A7_bc53__testmultiplegenomes.RAST.CDS.435 or (Shewanella_baltica_A7_bc53__testmultiplegenomes.RAST.CDS.435 and Shewanella_baltica_A7_bc53__testmultiplegenomes.RAST.CDS.434) or Shewanella_baltica_A7_bc53__testmultiplegenomes.RAST.CDS.434.
- NADP + 2,3-Dihydroxy-3-methylvalerate <-> NADPH + H+ + (R)-3-Hydroxy-3-methyl-2-oxopentanoate in the cytosol_0. 2 3 Dihydroxy 3 methylpentanoate NADP plus oxidoreductase isomerizing (EC 1.1.1.86), encoded by Shewanella_baltica_A7_bc53__testmultiplegenomes.RAST.CDS.4482.
- NAD + 3-Isopropylmalate <-> NADH + H+ + 2-isopropyl-3-oxosuccinate in the cytosol_0. 3-Isopropylmalate:NAD+ oxidoreductase (EC 1.1.1.85), encoded by Shewanella_baltica_A7_bc53__testmultiplegenomes.RAST.CDS.433.
- H+ + 2-isopropyl-3-oxosuccinate -> CO2 + 4MOP in the cytosol_0. 2-Oxo-4-methyl-3-carboxypentanoate decarboxylation, encoded by unknown gene.
- H2O + NAD + L-Isoleucine <-> NADH + NH3 + H+ + 3MOP in the cytosol_0. L-Isoleucine:NAD+ oxidoreductase(deaminating) (EC 1.4.1.9), encoded by Shewanella_baltica_A7_bc53__testmultiplegenomes.RAST.CDS.2115.
- 2,3-Dihydroxy-3-methylvalerate -> H2O + 3MOP in the cytosol_0. 2 3 Dihydroxy 3 methylpentanoate hydro lyase (EC 4.2.1.9), encoded by Shewanella_baltica_A7_bc53__testmultiplegenomes.RAST.CDS.4477 or Shewanella_baltica_A7_bc53__testmultiplegenomes.RAST.CDS.4478 or Shewanella_baltica_A7_bc53__testmultiplegenomes.RAST.CDS.4479.
- NADH + CO2 + 2-Oxobutyrate <-> NAD + D-erythro-3-Methylmalate in the cytosol_0. 2R 3S 3 methylmalate NAD plus oxidoreductase (EC 1.1.1.85), encoded by Shewanella_baltica_A7_bc53__testmultiplegenomes.RAST.CDS.433.
- NADP + 2,3-Dihydroxy-isovalerate <-> NADPH + H+ + 2-Oxo-3-hydroxyisovalerate in the cytosol_0. 2 3 Dihydroxy 3 methylbutanoate NADP plus oxidoreductase isomerizing (EC 1.1.1.86), encoded by Shewanella_baltica_A7_bc53__testmultiplegenomes.RAST.CDS.4482.
- Pyruvate + H+ + 2-Oxobutyrate -> CO2 + 2-Aceto-2-hydroxybutanoate in the cytosol_0. pyruvate 2 oxobutanoate acetaldehydetransferase decarboxylating (EC 2.2.1.6), encoded by (Shewanella_baltica_A7_bc53__testmultiplegenomes.RAST.CDS.4481 or Shewanella_baltica_A7_bc53__testmultiplegenomes.RAST.CDS.2239) or (Shewanella_baltica_A7_bc53__testmultiplegenomes.RAST.CDS.2238 or Shewanella_baltica_A7_bc53__testmultiplegenomes.RAST.CDS.4480).

Genes: Shewanella_baltica_A7_bc53__testmultiplegenomes.RAST.CDS.432, Shewanella_baltica_A7_bc53__testmultiplegenomes.RAST.CDS.4482, Shewanella_baltica_A7_bc53__testmultiplegenomes.RAST.CDS.435, Shewanella_baltica_A7_bc53__testmultiplegenomes.RAST.CDS.434, Shewanella_baltica_A7_bc53__testmultiplegenomes.RAST.CDS.433, Shewanella_baltica_A7_bc53__testmultiplegenomes.RAST.CDS.2115, Shewanella_baltica_A7_bc53__testmultiplegenomes.RAST.CDS.4477, Shewanella_baltica_A7_bc53__testmultiplegenomes.RAST.CDS.4478, Shewanella_baltica_A7_bc53__testmultiplegenomes.RAST.CDS.4479, Shewanella_baltica_A7_bc53__testmultiplegenomes.RAST.CDS.4481, Shewanella_baltica_A7_bc53__testmultiplegenomes.RAST.CDS.2239, Shewanella_baltica_A7_bc53__testmultiplegenomes.RAST.CDS.2238, Shewanella_baltica_A7_bc53__testmultiplegenomes.RAST.CDS.4480

Subsystem: Valine, leucine and isoleucine biosynthesis